Zeatin biosynthesis in Bacillus cereus NC7401
Subsystem of AGORA2 Bacillus cereus NC7401, a genome-scale metabolic model of Bacillus cereus NC7401, version 2.01. It holds 3 reactions and 3 genes.

- ATP + Dimethylallyl diphosphate + proton <=> Isopentenyladenosine-5-triphosphate + Diphosphate in the cytosol. 2-Isopentenyl-diphosphate:ATP delta2-isopentenyltransferase, encoded by WP_002081846.1 or BCN_RS00405.
- ADP + Dimethylallyl diphosphate + proton <=> Isopnetenyladenosine-5-diphosphate + Diphosphate in the cytosol. 2-Isopentenyl-diphosphate:ADP delta2-isopentenyltransferase, encoded by BCN_RS00405 or WP_002081846.1.
- 2-[(2R,5Z)-2-Carboxy-4-methylthiazol-5(2H)-ylidene]ethyl phosphate <=> 4-Methyl-5-[2-(phosphonooxy)ethyl]-1,3-thiazole-2-carboxylate in the cytosol. Thiazole tautomerase (TenI), encoded by 334406.4.681_3.peg.